# Cardiolipin Biosynthesis CL(18:2(9Z,12Z)/18:0/22:6(4Z,7Z,10Z,13Z,16Z,19Z)/20:2(11Z,14Z)) (SMP0657270)

Organism: Rattus norvegicus
Category: Metabolite Pathway / Metabolic

## Summary
Cardiolipin (CL) is an important component of the inner mitochondrial membrane where it constitutes about 20% of the total lipid composition. It is essential for the optimal function of numerous enzymes that are involved in mitochondrial energy metabolism (Wikipedia). Cardiolipin biosynthesis occurs mainly in the mitochondria, but there also exists an alternative synthesis route for CDP-diacylglycerol that takes place in the endoplasmic reticulum. This second route may supplement this pathway. All membrane-localized enzymes are coloured dark green in the image. First, dihydroxyacetone phosphate (or glycerone phosphate) from glycolysis is used by the cytosolic enzyme glycerol-3-phosphate dehydrogenase [NAD(+)] to synthesize sn-glycerol 3-phosphate. Second, the mitochondrial outer membrane enzyme glycerol-3-phosphate acyltransferase esterifies an acyl-group to the sn-1 position of sn-glycerol 3-phosphate to form 1-acyl-sn-glycerol 3-phosphate (lysophosphatidic acid or LPA). Third, the enzyme 1-acyl-sn-glycerol-3-phosphate acyltransferase converts LPA into phosphatidic acid (PA or 1,2-diacyl-sn-glycerol 3-phosphate) by esterifying an acyl-group to the sn-2 position of the glycerol backbone. PA is then transferred to the inner mitochondrial membrane to continue cardiolipin synthesis. Fourth, magnesium-dependent phosphatidate cytidylyltransferase catalyzes the conversion of PA into CDP-diacylglycerol. Fifth, CDP-diacylglycerol--glycerol-3-phosphate 3-phosphatidyltransferase synthesizes phosphatidylglycerophosphate (PGP). Sixth, phosphatidylglycerophosphatase and protein-tyrosine phosphatase dephosphorylates PGP to form phosphatidylglycerol (PG). Last, cardiolipin synthase catalyzes the synthesis of cardiolipin by transferring a phosphatidyl group from a second CDP-diacylglycerol to PG. It requires a divalent metal cation cofactor.

## References
PMID 15057822, PMID 22673903, PMID 15489334, PMID 15632090